Bile acid metabolism in Mycobacterium avium subsp paratuberculosis JQ5
Subsystem of AGORA2 Mycobacterium avium subsp paratuberculosis JQ5, a genome-scale metabolic model of Mycobacterium avium subsp paratuberculosis JQ5, version 2.01. It holds 4 reactions and 13 genes.
Reactions are grouped by the subsystem they have in other AGORA2 strains.

1. 7alpha,12alpha-dihydroxy-3-oxochol-4-enoate hydro-lyase
   7alpha,12alpha-Dihydroxy-3-oxochol-4-enoate <=> H2O + 12alpha-Hydroxy-3-oxochola-4,6-dienoate  (cytoplasm)
   Genes: WP_003872732.1

2. Glycodeoxycholate hydrolysis by bile salt hydrolase (EC 3.5.1.24)
   Glycodeoxycholic Acid + H2O => deoxycholic acid + Glycine + H+  (extracellular)
   Genes: GYW_RS0101575 or WP_003873367.1 or WP_003874360.1 or GYW_RS0106590 or WP_016705454.1 or GYW_RS0111710

3. rxn03289
   3alpha,7alpha,12alpha,24-Tetrahydroxy-5beta-cholestanoyl-CoA + NAD+ <=> 3alpha,7alpha,12alpha-trihydroxy-24-oxo-5beta-cholestan-26-oyl-CoA(4-) + H+ + NADH  (cytoplasm)
   Genes: GYW_RS0108480 or WP_003872933.1 or GYW_RS0123575 or GYW_RS0104345 or WP_003875437.1 or WP_016706320.1

4. Taurodeoxycholate hydrolysis by bile salt hydrolase (EC 3.5.1.24)
   H2O + Taurodeoxycholic acid => deoxycholic acid + Taurine  (extracellular)
   Genes: WP_003874360.1 or WP_016705454.1 or GYW_RS0106590 or GYW_RS0111710 or WP_003873367.1 or GYW_RS0101575

Genes: WP_003872732.1, GYW_RS0101575, WP_003873367.1, WP_003874360.1, GYW_RS0106590, WP_016705454.1, GYW_RS0111710, GYW_RS0108480, WP_003872933.1, GYW_RS0123575, GYW_RS0104345, WP_003875437.1, WP_016706320.1